460384.0 (lanl/friendlyNets): Glycolysis / Gluconeogenesis
Organism: Enterocloster lavalensis
16 reactions and 43 genes.
The model file names no subsystems; reactions are grouped by the subsystem or pathway that their identifiers have in BiGG, VMH, KEGG or MetaCyc, so a group may be only a fragment of its pathway.

1. ATP:oxaloacetate carboxy-lyase (transphosphorylating;phosphoenolpyruvate-forming) (rxn00247_c0), EC 4.1.1.49
   Oxaloacetate + ATP → CO2 + Phosphoenolpyruvate + ADP  (cytosol)
   Genes: SET07547.1

2. 2-phospho-D-glycerate hydro-lyase (phosphoenolpyruvate-forming) (rxn00459_c0), EC 4.2.1.11
   2-Phospho-D-glycerate ⇌ H2O + Phosphoenolpyruvate  (cytosol)
   Genes: SEU11265.1 or SET20991.1

3. Salicin 6-phosphate glucohydrolase (rxn03482_c0), EC 3.2.1.86
   H2O + Salicin-6P → beta-D-Glucose 6-phosphate + Saligenin  (cytosol)
   Genes: SET74248.1 or SET84150.1 or SET03135.1 or SEU07100.1 or SET27793.1 or SET94095.1 or SEU02886.1 or SET93183.1 or SEU23482.1 or SET60683.1 or SET83493.1

4. beta-D-Glucose 6-phosphate ketol-isomerase (rxn02380_c0), EC 5.3.1.9
   beta-D-Glucose 6-phosphate ⇌ D-fructose-6-phosphate  (cytosol)
   Genes: SET97641.1 or SEU08413.1

5. D-Glyceraldehyde-3-phosphate:NAD+ oxidoreductase(phosphorylating) (rxn00781_c0), EC 1.2.1.12, 1.2.1.59
   NAD + Phosphate + Glyceraldehyde3-phosphate ⇌ 1,3-Bisphospho-D-glycerate + NADH + H+  (cytosol)
   Genes: SET46132.1

6. ATP:3-phospho-D-glycerate 1-phosphotransferase (rxn01100_c0), EC 2.7.2.3
   ATP + 3-Phosphoglycerate ⇌ ADP + 1,3-Bisphospho-D-glycerate  (cytosol)
   Genes: SET46150.1

7. (S)-Lactate:NAD+ oxidoreductase (rxn00499_c0), EC 1.1.1.27
   NAD + L-Lactate ⇌ NADH + Pyruvate + H+  (cytosol)
   Genes: SEU12803.1

8. ATP:pyruvate 2-O-phosphotransferase (rxn00148_c0), EC 2.7.1.40
   ATP + Pyruvate → ADP + Phosphoenolpyruvate + H+  (cytosol)
   Genes: SEU20713.1

9. pyruvate:thiamin diphosphate acetaldehydetransferase (decarboxylating) (rxn00011_c0), EC 1.2.4.1, 2.2.1.6, 4.1.1.1
   Pyruvate + TPP + H+ → 2-Hydroxyethyl-ThPP + CO2  (cytosol)
   Genes: (SEU03575.1 or SET42697.1) and (SET93948.1 or SET42722.1)

10. D-glyceraldehyde-3-phosphate aldose-ketose-isomerase (rxn00747_c0), EC 5.3.1.1
   Glyceraldehyde3-phosphate ⇌ Glycerone-phosphate  (cytosol)
   Genes: SET46169.1 or SET44712.1 or SET38558.1

11. Arbutin 6-phosphate glucohydrolase (rxn03481_c0), EC 3.2.1.86
   H2O + Arbutin-6P → Quinol + beta-D-Glucose 6-phosphate  (cytosol)
   Genes: SET74248.1 or SET84150.1 or SET03135.1 or SEU07100.1 or SET27793.1 or SET94095.1 or SEU02886.1 or SET93183.1 or SEU23482.1 or SET60683.1 or SET83493.1

12. 2-Phospho-D-glycerate 2,3-phosphomutase (rxn01106_c0), EC 5.4.2.1, 5.4.2.11, 5.4.2.12
   2-Phospho-D-glycerate ⇌ 3-Phosphoglycerate  (cytosol)
   Genes: SET46190.1 or SEU00946.1 or SET68616.1

13. Ethanol:NAD+ oxidoreductase (rxn00543_c0), EC 1.1.1.1, 1.1.1.71
   Ethanol + NAD ⇌ NADH + H+ + Acetaldehyde  (cytosol)
   Genes: SET95264.1 or SET95280.1 or SET21602.1 or SET91218.1 or SET49055.1 or SET38259.1 or SEU04355.1 or SET09182.1 or SET74759.1

14. Acetaldehyde:NAD+ oxidoreductase (rxn00506_c0), EC 1.2.1.3, 1.2.1.5
   H2O + NAD + Acetaldehyde → NADH + Acetate + 2 H+  (cytosol)
   Genes: SEU04370.1 or SET30279.1

15. Acetate:CoA ligase (ADP-forming) (rxn00172_c0), EC 6.2.1.13
   Acetate + ATP + CoA → ADP + Phosphate + Acetyl-CoA  (cytosol)
   Genes: SEU04212.1

16. D-glucose 1-epimerase (rxn01171_c0), EC 5.1.3.3
   D-Glucose ⇌ beta-D-Glucose  (cytosol)
   Genes: SET08559.1

Genes: SET07547.1, SEU04212.1, SEU20713.1, SET74248.1, SET84150.1, SET03135.1, SEU07100.1, SET27793.1, SET94095.1, SEU02886.1, SET93183.1, SEU23482.1, SET60683.1, SET83493.1, SET46132.1, SEU04370.1, SET30279.1, SET97641.1, SEU08413.1, SEU12803.1, SET46169.1, SET44712.1, SET38558.1, SET46150.1, SET46190.1, SEU00946.1, SET68616.1, SET95264.1, SET95280.1, SET21602.1, SET91218.1, SET49055.1, SET38259.1, SEU04355.1, SET09182.1, SET74759.1, SEU03575.1, SET42697.1, SET93948.1, SET42722.1, SEU11265.1, SET20991.1, SET08559.1